# Nitrogen metabolism - Citrobacter amalonaticus FDAARGOS_165
KEGG pathway caf00910
Organism: Citrobacter amalonaticus FDAARGOS_165 (Prokaryotes > Bacteria > Enterobacteria > Citrobacter)
Derived from the reference map by orthology, which does not show that the pathway is active here.
Only part of this genome's gene assignments is listed here.
Class: Metabolism > Energy metabolism

The biological process of the nitrogen cycle is a complex interplay among different microorganisms catalyzing different reactions, where nitrogen is found in various oxidation states ranging from +5 in nitrate to -3 in ammonia. The core nitrogen cycle involves four reduction pathways and two oxidation pathways. Nitrogen fixation is the process of reducing atmospheric molecular nitrogen to ammonia, a biologically useful reduced form incorporated into amino acids and other vital compounds. The ability of fixing atmospheric nitrogen by the nitrogenase enzyme complex is present in restricted prokaryotes (diazotrophs). The other reduction pathways are assimilatory nitrate reduction and dissimilatory nitrate reduction both for conversion to ammonia, and denitrification. Denitrification is a respiration in which nitrate or nitrite is reduced as a terminal electron acceptor under low oxygen or anoxic conditions, producing gaseous nitrogen compounds (N2, NO and N2O) to the atmosphere. The two oxidation pathways are nitrification and anaerobic ammonium oxidation (anammox). Nitrification is the oxidation of ammonia (NH3) with oxygen into nitrite followed by the oxidation of nitrite into nitrate. The first step is performed by ammonia-oxidizing microorganisms (e.g., Nitrosomonas and Nitrosococcus) and the second step by nitrite-oxidizing microorganisms (e.g., Nitrobacter). Anammox is a biochemical process of oxidizing ammonium (NH4+) into dinitrogen gas (N2) using nitrite as an electron acceptor. It occurs in the anammoxosome, a membrane bound compartment inside the cytoplasm, of anammox bacteria (e.g., Planctomycetes).

## Dissimilatory nitrate reduction, nitrate => ammonia (module M00530, complete in this genome)
Step 1: Nitrate => Nitrite. Nitrite + Acceptor + H2O <=> Nitrate + Reduced acceptor (R00798, EC 1.7.99.-). Catalysed by nitrate reductase / nitrite oxidoreductase, alpha subunit: AL524_15035; nitrate reductase / nitrite oxidoreductase, beta subunit: narH (AL524_13975), narH (AL524_15030); nitrate reductase gamma subunit: narI (AL524_13985), narI (AL524_15020); nitrate reductase (cytochrome): AL524_11060; nitrate reductase (cytochrome), electron transfer subunit: napB (AL524_11075). Alternatively: Nitrate + Hydroquinone <=> Nitrite + Quinone + H2O (R09497, EC 1.7.5.1). Catalysed by nitrate reductase / nitrite oxidoreductase, alpha subunit: AL524_15035; nitrate reductase / nitrite oxidoreductase, beta subunit: narH; nitrate reductase gamma subunit: narI. Alternatively: 2 Ferrocytochrome + Nitrate <=> 2 Ferricytochrome + Nitrite + H2O (R03071, EC 1.9.6.1). Catalysed by nitrate reductase (cytochrome): AL524_11060.
Step 2: Nitrite => Ammonia. Ammonia + 3 NAD+ + 2 H2O <=> Nitrite + 3 NADH + 3 H+ (R00787, EC 1.7.1.15). Catalysed by nitrite reductase (NADH) large subunit: AL524_01025; nitrite reductase (NADH) small subunit: nirD (AL524_01030).

## Further reactions
* Carbamoyl phosphate => Carbamate. ATP + Carbamate <=> ADP + Carbamoyl phosphate (R01395, EC 2.7.2.2). Catalysed by carbamate kinase: arcC (AL524_06285), arcC (AL524_07150), AL524_22610.
* Ammonia => L-Glutamine. ATP + L-Glutamate + Ammonia <=> ADP + Orthophosphate + L-Glutamine (R00253, EC 6.3.1.2). Catalysed by glutamine synthetase: glnA (AL524_03790).
* L-Glutamate <=> Ammonia. L-Glutamate + NADP+ + H2O <=> 2-Oxoglutarate + Ammonia + NADPH + H+ (R00248, EC 1.4.1.13, 1.4.1.4). Catalysed by glutamate dehydrogenase (NADP+): AL524_16460; glutamate synthase (NADPH) large chain: AL524_00355; glutamate synthase (NADPH) small chain: AL524_00360.
* L-Glutamine => L-Glutamate. 2 L-Glutamate + NADP+ <=> L-Glutamine + 2-Oxoglutarate + NADPH + H+ (R00114, EC 1.4.1.13). Catalysed by glutamate synthase (NADPH) large chain: AL524_00355; glutamate synthase (NADPH) small chain: AL524_00360.
* CO2 => HCO3-. HCO3- + H+ <=> CO2 + H2O (R10092, EC 4.2.1.1). Catalysed by carbonic anhydrase: AL524_10240, AL524_21785; carbonic anhydrase: AL524_00575.
* HCO3- + Cyanate => Carbamate. Cyanate + H+ + HCO3- <=> CO2 + Carbamate (R03546, EC 4.2.1.104). Catalysed by cyanate lyase: cynS (AL524_10235).
* Hydroxylamine => Ammonia. Ammonia + NAD+ + H2O <=> Hydroxylamine + NADH + H+ (R00143, EC 1.7.99.1). Catalysed by hydroxylamine reductase: AL524_18230.

## Modules complete in this genome
* Dissimilatory nitrate reduction, nitrate => ammonia (M00530)
